Butanoate metabolism in an organism or community that the file does not name
Subsystem of PS_utrecht_gapfilled_RCH2-oxoglutarate (NJPBioInfoProjects/bf768_final_project_psimiae_database), a genome-scale metabolic model of an organism or community that the file does not name. It holds 4 reactions.
The model file names no subsystems; reactions are grouped by the subsystem or pathway that their identifiers have in BiGG, VMH, KEGG or MetaCyc, so a group may be only a fragment of its pathway.

- Crotonyl-CoA -> 3-Butenoyl-CoA in the cytosol. Vinylacetyl-CoA delta3-delta2-isomerase (EC 5.3.3.3), no gene assigned. Rhea 10575; KEGG R03031; MetaNetX MNXR105181.
- H2O + 3-Butenoyl-CoA -> 4-Hydroxybutyryl-CoA in the cytosol. 4-hydroxybutanoyl-CoA hydro-lyase (EC 4.2.1.120), no gene assigned. KEGG R05337; MetaNetX MNXR95008.
- 4-Hydroxybutyryl-CoA + Acetate -> Acetyl-CoA + 4-Hydroxybutanoate in the cytosol. acetyl-CoA: 4-hydroxybutanoate CoA transferase (EC 2.8.3.-), no gene assigned. KEGG R05336; MetaNetX MNXR109494.
- 4-Hydroxybutanoate + NAD -> 4-Oxobutanoate + H+ + NADH in the cytosol. 4-Hydroxybutanoate:NAD+ oxidoreductase (EC 1.1.1.61, 1.2.1.16), no gene assigned. Rhea 23950, 23951; KEGG R01644; MetaNetX MNXR100140.